Path2Models BMID000000140441: Pantothenate and CoA biosynthesis
Organism: Chlamydophila caviae (strain GPIC)
7 reactions and 5 genes.
The model assigns no subsystems; reactions are grouped by the KEGG pathway of their KEGG reaction, so a group may be only a fragment of its pathway. Arrows are two-way because the pipeline did not curate directions.

- H(+) + CoA + ADP <-> ATP + 3'-dephospho-CoA(2-) in the intracellular. ATP:dephospho-CoA 3'-phosphotransferase (EC 2.7.1.24), encoded by CCA00129 or MetaCyc_GH8L_138_MONOMER.
- H(+) + ATP + D-pantetheine 4'-phosphate <-> diphosphate(3-) + 3'-dephospho-CoA(2-) in the intracellular. ATP:pantetheine-4'-phosphate adenylyltransferase (EC 2.7.7.3), no gene assigned.
- (R)-4'-phosphopantothenate + L-cysteine zwitterion + CTP(3-) <-> H(+) + diphosphate(3-) + CMP + N-[(R)-4-phosphonatopantothenoyl]-L-cysteinate in the intracellular. (R)-4'-Phosphopantothenate:L-cysteine ligase (EC 6.3.2.5), no gene assigned.
- H(+) + N-[(R)-4-phosphonatopantothenoyl]-L-cysteinate <-> CO(2) + D-pantetheine 4'-phosphate in the intracellular. N-[(R)-4'-Phosphopantothenoyl]-L-cysteine carboxy-lyase (EC 4.1.1.36), no gene assigned.
- H2O + holo-[acyl-carrier protein] <-> apo-[acyl-carrier protein] + D-pantetheine 4'-phosphate in the intracellular. [Acyl-carrier-protein] 4'-pantetheine-phosphohydrolase (EC 3.1.4.14), no gene assigned.
- CoA + apo-[acyl-carrier protein] <-> adenosine 3',5'-bisphosphate + holo-[acyl-carrier protein] in the intracellular. CoA:apo-[acyl-carrier-protein] pantetheinephosphotransferase (EC 2.7.8.-, 2.7.8.7), encoded by CCA00469 or MetaCyc_GH8L_486_MONOMER.
- 3-methyl-2-oxobutanoate + L-glutamate <-> L-valine zwitterion + 2-oxoglutarate in the intracellular. L-Valine:2-oxoglutarate aminotransferase (EC 2.6.1.42, 2.6.1.6), encoded by CCA00850.

Genes: CCA00129, MetaCyc_GH8L_138_MONOMER, CCA00469, MetaCyc_GH8L_486_MONOMER, CCA00850